One subsystem of Path2Models BMID000000140212, a genome-scale metabolic model of Vibrio splendidus (strain LGP32): 2 reactions and 3 genes.
The model assigns no subsystems; reactions are grouped by the KEGG pathway of their KEGG reaction, so a group may be only a fragment of its pathway. Arrows are two-way because the pipeline did not curate directions.

1. (N-Acetylneuraminyl)-galactosylglucosylceramide N-acetylgalactosaminyltransferase, EC 2.4.1.165, 2.4.1.92
   H(+) + UDP + beta-D-GalNAc-(1->4)-[alpha-Neu5Ac-(2->3)]-beta-D-Gal-(1->4)-beta-D-Glc-(1<->1')-Cer ⇌ UDP-N-acetyl-alpha-D-galactosamine + alpha-N-acetylneuraminyl-(2->3)-alpha-D-galactosyl-(1->4)-beta-D-glucosyl-(1<->1)-ceramide  (intracellular)
   Genes: VS_0765 or VS_2513 or VS_II0041

2. N-Acetyl-D-galactosaminyl-(N-acetylneuraminyl)-D-galactosyl-D- glucosylceramide N-acetylhexosaminohydrolase, EC 3.2.1.52
   H2O + beta-D-GalNAc-(1->4)-[alpha-Neu5Ac-(2->3)]-beta-D-Gal-(1->4)-beta-D-Glc-(1<->1')-Cer ⇌ N-acetyl-D-galactosamine + alpha-N-acetylneuraminyl-(2->3)-alpha-D-galactosyl-(1->4)-beta-D-glucosyl-(1<->1)-ceramide  (intracellular)
   Genes: VS_0765 or VS_2513 or VS_II0041

Genes: VS_0765, VS_2513, VS_II0041

Subsystem: Glycosphingolipid biosynthesis - ganglio series